# Butanoate metabolism - Acinetobacter sp. TGL-Y2
KEGG pathway acv00650
Organism: Acinetobacter sp. TGL-Y2 (Prokaryotes > Bacteria > other Gammaproteobacteria > Acinetobacter)
Projected from a reference pathway through KEGG orthologs, so not all of it need apply to this organism.
Class: Metabolism > Carbohydrate metabolism

Ketone body biosynthesis, acetyl-CoA => acetoacetate/3-hydroxybutyrate/acetone (module M00088, partly present):
(1) Acetyl-CoA <=> Acetoacetyl-CoA. 2 Acetyl-CoA <=> CoA + Acetoacetyl-CoA (R00238, EC 2.3.1.9). Catalysed by acetyl-CoA C-acetyltransferase: AMD27_03120, AMD27_07140, AMD27_10810, AMD27_12810.
(2) Acetoacetyl-CoA + Acetyl-CoA => (S)-3-Hydroxy-3-methylglutaryl-CoA. Reaction R01978. No gene is listed for this step.
(3) (S)-3-Hydroxy-3-methylglutaryl-CoA => Acetoacetate + Acetyl-CoA. (S)-3-Hydroxy-3-methylglutaryl-CoA <=> Acetyl-CoA + Acetoacetate (R01360, EC 4.1.3.4). Catalysed by hydroxymethylglutaryl-CoA lyase: AMD27_05670, AMD27_07610.
(4) Acetoacetate <=> (R)-3-Hydroxybutanoate. (R)-3-Hydroxybutanoate + NAD+ <=> Acetoacetate + NADH + H+ (R01361, EC 1.1.1.30). Catalysed by 3-hydroxybutyrate dehydrogenase: AMD27_04810.
(5) From the product of step 3: Acetoacetate => Acetone. Reaction R01366. No gene is listed for this step.

Further reactions:
Acetoacetate <=> Acetoacetyl-CoA. Succinyl-CoA + Acetoacetate <=> Succinate + Acetoacetyl-CoA (R00410, EC 2.8.3.5). Catalysed by 3-oxoacid CoA-transferase subunit A: AMD27_07605; 3-oxoacid CoA-transferase subunit B: AMD27_07600.
Succinate <=> Fumarate. Quinone + Succinate <=> Hydroquinone + Fumarate (R02164, EC 1.3.5.1). Catalysed by succinate dehydrogenase flavoprotein subunit: AMD27_04650; succinate dehydrogenase iron-sulfur subunit: sdhB (AMD27_04655); succinate dehydrogenase cytochrome b subunit: AMD27_04640; succinate dehydrogenase membrane anchor subunit: AMD27_04645.
Pyruvate => (S)-2-Acetolactate. (S)-2-Acetolactate + CO2 <=> 2 Pyruvate (R00226, EC 2.2.1.6). Catalysed by acetolactate synthase I/II/III large subunit: AMD27_04000, AMD27_13525; acetolactate synthase I/III small subunit: AMD27_13520.
Butanoyl-CoA => Crotonoyl-CoA. Butanoyl-CoA + FAD <=> FADH2 + Crotonoyl-CoA (R01175, EC 1.3.8.1). Catalysed by butyryl-CoA dehydrogenase: AMD27_09435.
Crotonoyl-CoA <=> (S)-3-Hydroxybutanoyl-CoA. (S)-3-Hydroxybutanoyl-CoA <=> Crotonoyl-CoA + H2O (R03026, EC 4.2.1.17). Catalysed by enoyl-CoA hydratase: AMD27_09430; 3-hydroxyacyl-CoA dehydrogenase / enoyl-CoA hydratase / 3-hydroxybutyryl-CoA epimerase: AMD27_03115; 3-hydroxyacyl-CoA dehydrogenase / enoyl-CoA hydratase / 3-hydroxybutyryl-CoA epimerase / enoyl-CoA isomerase: fadB (AMD27_01340), AMD27_05720.
(S)-3-Hydroxybutanoyl-CoA <=> Acetoacetyl-CoA. (S)-3-Hydroxybutanoyl-CoA + NAD+ <=> Acetoacetyl-CoA + NADH + H+ (R01975, EC 1.1.1.35). Catalysed by 3-hydroxyacyl-CoA dehydrogenase / enoyl-CoA hydratase / 3-hydroxybutyryl-CoA epimerase: AMD27_03115; 3-hydroxyacyl-CoA dehydrogenase / enoyl-CoA hydratase / 3-hydroxybutyryl-CoA epimerase / enoyl-CoA isomerase: fadB, AMD27_05720.
(S)-3-Hydroxybutanoyl-CoA <=> (R)-3-Hydroxybutanoyl-CoA (R03276, EC 5.1.2.3). Catalysed by 3-hydroxyacyl-CoA dehydrogenase / enoyl-CoA hydratase / 3-hydroxybutyryl-CoA epimerase: AMD27_03115; 3-hydroxyacyl-CoA dehydrogenase / enoyl-CoA hydratase / 3-hydroxybutyryl-CoA epimerase / enoyl-CoA isomerase: fadB, AMD27_05720.
Maleic acid <=> Fumarate (R01087, EC 5.2.1.1). Catalysed by maleate isomerase: AMD27_12435.
Succinyl-CoA <=> Succinate. Succinyl-CoA + Acetate <=> Acetyl-CoA + Succinate (R10343, EC 2.8.3.18). Catalysed by succinyl-CoA:acetate CoA-transferase: AMD27_14760.
